cob(II)yrinate a,c-diamide biosynthesis II (late cobalt incorporation) in an organism or community that the file does not name
Subsystem of GCA_900200035.1 (dienerlab/2026_strain_course), a genome-scale metabolic model of an organism or community that the file does not name. It holds 7 reactions and 4 genes.

1. S-Adenosyl-L-methionine:uroporphyrin-III C-methyltransferase, EC 2.1.1.107
   2 S-Adenosyl-L-methionine + UroporphyrinogenIII ⇌ H+ + 2 S-Adenosyl-homocysteine + Precorrin 2  (cytosol)
   Genes: FZTC01000012_1_202 or FZTC01000052_1_35

2. S-adenosyl-L-methionine:precorrin-4 C11 methyltransferase, EC 2.1.1.133
   S-Adenosyl-L-methionine + Precorrin 4 ⇌ H+ + S-Adenosyl-homocysteine + Precorrin 5  (cytosol)
   Genes: FZTC01000023_1_13

3. precorrin-3B C17-methyltransferase, EC 2.1.1.272
   S-Adenosyl-L-methionine + Cobalt-precorrin 3 ⇌ S-Adenosyl-homocysteine + Cobalt-precorrin 4  (cytosol)

4. S-adenosyl-L-methionine:uroporphyrinogen-III C-methyltransferase, EC 2.1.1.107
   S-Adenosyl-L-methionine + UroporphyrinogenIII ⇌ H+ + S-Adenosyl-homocysteine + Precorrin 1  (cytosol)
   Genes: FZTC01000012_1_202 or FZTC01000052_1_35

5. S-adenosyl-L-methionine:precorrin-1 C-methyltransferase, EC 2.1.1.107
   S-Adenosyl-L-methionine + Precorrin 1 ⇌ S-Adenosyl-homocysteine + Precorrin 2  (cytosol)
   Genes: FZTC01000012_1_202 or FZTC01000052_1_35

6. cobalt-precorrin-4 methyltransferase, EC 2.1.1.133
   S-Adenosyl-L-methionine + Cobalt-precorrin 4 → H+ + S-Adenosyl-homocysteine + Cobalt-precorrin 5  (cytosol)
   Genes: FZTC01000023_1_13

7. rxn06887, EC 6.3.5.9
   2 H2O + 2 ATP + 2 L-Glutamine + Hydrogenobyrinate → 2 Phosphate + 2 H+ + 2 ADP + 2 L-Glutamate + Hydrogenobyrinate diamide  (cytosol)
   Genes: FZTC01000023_1_19

Genes: FZTC01000012_1_202, FZTC01000052_1_35, FZTC01000023_1_13, FZTC01000023_1_19